Pyrimidine metabolism in Gardnerella vaginalis
Subsystem of 2702.153 (emmamglass/bacterialvaginosis_interactions), a genome-scale metabolic model of Gardnerella vaginalis. It holds 37 reactions and 35 genes.
The model file names no subsystems; reactions are grouped by the subsystem or pathway that their identifiers have in BiGG, VMH, KEGG or MetaCyc, so a group may be only a fragment of its pathway.
Identifiers like gvg:HMPREF0421_20753 are KEGG genes, often of other species, which seem to stand in for this genome's matching genes.

1. OPRT (rxn38243_c), EC 2.4.2.10
   Orotidylic acid + PPi + H+ <-> Orotate + PRPP  (cytosol)
   Genes: gvg:HMPREF0421_20753 or bla:BLA_0674

2. UMP diphosphorylase (rxn29942_c), EC 2.4.2.9
   Uracil + PRPP -> PPi + H+ + UMP  (cytosol)
   Genes: gvg:HMPREF0421_20089

3. Ump Kinase (rxn32095_c), EC 2.7.4.14, 2.7.4.22, 2.7.4.4
   ATP + H+ + UMP <-> ADP + UDP  (cytosol)
   Genes: gvg:HMPREF0421_20809 or oek:FFI11_013145

4. Rxnqt-4150 (rxn31059_c), EC 3.1.3.5
   H2O + UMP -> Uridine + Phosphate  (cytosol)
   Genes: bana:BARAN1_0251

5. Uridine:Phosphate Alpha-D-Ribosyltransferase (rxn01366_c), EC 2.4.2.2, 2.4.2.3
   Phosphate + Uridine <-> Uracil + Ribose 1-phosphate  (cytosol)
   Genes: psyt:DSAG12_03462

6. 5,6-Dihydrouracil:NAD+ oxidoreductase (rxn00719_c), EC 1.3.1.1
   Hydrouracil + NAD <-> Uracil + NADH + H+  (cytosol)
   Genes: baci:B1NLA3E_11175

7. deoxyuridine:orthophosphate 2-deoxy-D-ribosyltransferase (rxn01799_c), EC 2.4.2.1, 2.4.2.23, 2.4.2.3
   Phosphate + Deoxyuridine <-> deoxyribose-1-phosphate + Uracil  (cytosol)
   Genes: psyt:DSAG12_03462

8. dTTP:uridine 5'-phosphotransferase (rxn01516_c), EC 2.7.1.48
   TTP + Uridine <-> H+ + UMP + dTDP  (cytosol)

9. dUTP:uridine 5'-phosphotransferase (rxn01679_c), EC 2.7.1.48
   Uridine + dUTP <-> H+ + UMP + dUDP  (cytosol)

10. 2'-Deoxyuridine 5'-diphosphate:oxidized-thioredoxin (rxn30431_c), EC 1.17.4.1
   trdrd + UDP <-> dUDP + trdox + H2O  (cytosol)
   Genes: naa:Nps_03390 or jpo:G7058_09485 or gvg:HMPREF0421_21332 or gva:HMPREF0424_0176

11. ATP:dUMP phosphotransferase (rxn30447_c), EC 2.7.4.4, 2.7.4.9
   ATP + H+ + dUMP <-> ADP + dUDP  (cytosol)
   Genes: gva:HMPREF0424_1272

12. 2'-Deoxycytidine diphosphate:oxidized-thioredoxin 2'-oxidoreductase (rxn30430_c), EC 1.17.4.1
   CDP + trdrd <-> dCDP + H2O + trdox  (cytosol)
   Genes: naa:Nps_03390 or jpo:G7058_09485 or gvg:HMPREF0421_21332 or gva:HMPREF0424_0176

13. Cytidylate Kinase (rxn28376_c), EC 2.7.4.14, 2.7.4.25
   dCMP + ATP + H+ <-> ADP + dCDP  (cytosol)
   Genes: oek:FFI11_013145

14. ATP:dCDP phosphotransferase (rxn19449_c), EC 2.7.4.6
   ATP + dCDP <-> ADP + dCTP  (cytosol)

15. Dctp Deaminase (rxn32567_c), EC 3.5.4.13
   dCTP + H2O + H+ <-> dUTP + NH3  (cytosol)
   Genes: gva:HMPREF0424_1348

16. Dutp Pyrophosphatase (rxn32257_c), EC 3.6.1.19, 3.6.1.23
   H2O + dUTP -> dUMP + PPi + 2 H+  (cytosol)
   Genes: gva:HMPREF0424_0703 or cst:CLOST_0588 or gva:HMPREF0424_0340

17. 5,10-Methylenetetrahydrofolate:dUMP C-methyltransferase (rxn32556_c), EC 2.1.1.45
   5-10-Methylenetetrahydrofolate + dUMP -> dTMP + Dihydrofolate  (cytosol)
   Genes: gva:HMPREF0424_0404

18. 5'-nucleotidase (dTMP) (rxn29955_c), EC 3.1.3.35, 3.1.3.5
   H2O + dTMP -> Thymidine + Phosphate  (cytosol)
   Genes: bana:BARAN1_0251

19. Thymidylate Kinase (rxn33672_c), EC 2.7.4.12, 2.7.4.13, 2.7.4.9
   ATP + H+ + dTMP <-> dTDP + ADP  (cytosol)
   Genes: gva:HMPREF0424_1272

20. 5'-Nucleotidase (Dump) (rxn29956_c), EC 3.1.3.5
   H2O + dUMP -> Deoxyuridine + Phosphate  (cytosol)
   Genes: bana:BARAN1_0251

21. Thioredoxin Reductase (Nadph) (rxn32758_c), EC 1.6.4.5, 1.8.1.9
   NADPH + H+ + trdox <-> NADP + trdrd  (cytosol)
   Genes: gvg:HMPREF0421_20118 or cmr:Cycma_1744 or myv:G155_14230

22. (S)-dihydroorotate:quinone oxidoreductase (rxn31423_c), EC 1.3.5.2
   S-Dihydroorotate + Chinone <-> Quinol + Orotate  (cytosol)
   Genes: gva:HMPREF0424_0305

23. (S)-Dihydroorotate:Nad+ Oxidoreductase (rxn01361_c), EC 1.3.1.14, 1.3.3.2
   NAD + S-Dihydroorotate <-> NADH + H+ + Orotate  (cytosol)
   Genes: gva:HMPREF0424_0923 or tsu:Tresu_2513

24. 5,6-Dihydrothymine:NAD+ oxidoreductase (rxn01027_c), EC 1.3.1.1
   Dihydrothymine + NAD <-> Thymine + NADH + H+  (cytosol)
   Genes: baci:B1NLA3E_11175

25. CARBPSYN-RXN (rxn38060_c), EC 6.3.5.5
   H2O + 2 ATP + L-Glutamine + H2CO3 -> 2 ADP + Phosphate + L-Glutamate + 2 H+ + Carbamoylphosphate  (cytosol)
   Genes: haxi:HAALTHF_04080n or gva:HMPREF0424_0917 or gva:HMPREF0424_0918

26. ASPCARBTRANS-RXN (rxn35448_c), EC 2.1.3.2
   L-Aspartate + Carbamoylphosphate -> N-Carbamoyl-L-aspartate + Phosphate + H+  (cytosol)
   Genes: gva:HMPREF0424_0927

27. Dihydroorotase (rxn35449_c), EC 3.5.2.3
   H+ + N-Carbamoyl-L-aspartate <-> H2O + S-Dihydroorotate  (cytosol)
   Genes: gva:HMPREF0424_0926

28. ODCase (rxn38244_c), EC 4.1.1.23
   H+ + Orotidylic acid -> CO2 + UMP  (cytosol)
   Genes: gva:HMPREF0424_0925 or gvg:HMPREF0421_20759

29. ATP:pseudouridine 5'-phosphotransferase (rxn02375_c), EC 2.7.1.83
   Pseudouridine + ATP <-> Pseudouridine 5'-phosphate + ADP + H+  (cytosol)
   Genes: gvg:HMPREF0421_21148

30. P1,P4-Bis(5'-Uridyl)-Tetraphosphate Uridylohydrolase (rxn00714_c), EC 3.6.1.17
   UppppU + H2O -> UTP + H+ + UMP  (cytosol)
   Genes: pas:Pars_2202

31. CTP aminohydrolase (rxn00407_c), EC 3.5.4.13
   CTP + H2O + H+ <-> UTP + NH3  (cytosol)
   Genes: gva:HMPREF0424_1348

32. CTP synthase (rxn33242_c), EC 6.3.4.2
   H2O + ATP + L-Glutamine + UTP -> ADP + Phosphate + L-Glutamate + CTP + 2 H+  (cytosol)
   Genes: gva:HMPREF0424_0382

33. Utp:Ammonia Ligase (Adp-Forming) (rxn32058_c), EC 6.3.4.2
   ATP + NH3 + UTP -> ADP + Phosphate + CTP + 2 H+  (cytosol)
   Genes: gva:HMPREF0424_0382

34. Cytidylate Kinase (rxn27766_c), EC 2.7.4.14, 2.7.4.25
   ATP + CMP + H+ <-> ADP + CDP  (cytosol)
   Genes: oek:FFI11_013145

35. 5'-Nucleotidase (Dcmp) (rxn29952_c), EC 3.1.3.-, 3.1.3.5
   H2O + dCMP -> Deoxycytidine + Phosphate  (cytosol)
   Genes: bana:BARAN1_0251

36. Cytidine-5'-Monophosphate Phosphohydrolase (rxn32982_c), EC 3.1.3.5, 3.1.3.91
   H2O + CMP -> Cytidine + Phosphate  (cytosol)
   Genes: bana:BARAN1_0251

37. Cytidine-5'-Monophosphate Phosphoribohydrolase (rxn15049_c), EC 3.2.2.10
   H2O + CMP <-> Cytosine + alpha-D-Ribose 5-phosphate  (cytosol)
   Genes: xpo:XPG1_2741

Genes: gva:HMPREF0424_1348, gvg:HMPREF0421_20753, bla:BLA_0674, gva:HMPREF0424_0927, baci:B1NLA3E_11175, gva:HMPREF0424_0703, cst:CLOST_0588, gva:HMPREF0424_0340, haxi:HAALTHF_04080n, gva:HMPREF0424_0917, gva:HMPREF0424_0918, gva:HMPREF0424_0305, gva:HMPREF0424_0925, gvg:HMPREF0421_20759, naa:Nps_03390, jpo:G7058_09485, gvg:HMPREF0421_21332, gva:HMPREF0424_0176, gvg:HMPREF0421_21148, gvg:HMPREF0421_20118, cmr:Cycma_1744, myv:G155_14230, gva:HMPREF0424_0404, pas:Pars_2202, gvg:HMPREF0421_20089, gva:HMPREF0424_0923, tsu:Tresu_2513, gvg:HMPREF0421_20809, oek:FFI11_013145, bana:BARAN1_0251, gva:HMPREF0424_0926, psyt:DSAG12_03462, gva:HMPREF0424_0382, xpo:XPG1_2741, gva:HMPREF0424_1272